One subsystem of output_orthofinder_from_IAI1 (PaulineGHG/aucomana), a genome-scale metabolic model of an organism or community that the file does not name: 6 reactions and 6 genes.

- NAD+ + H2O => AMP + β-nicotinamide D-ribonucleotide + 2 H+ in the cytosol. NADH pyrophosphatase, encoded by EcHS_A4230.
- β-nicotinamide D-ribonucleotide + H2O => 1-(β-D ribofuranosyl)nicotinamide + phosphate in the cytosol. bifunctional UDP-sugar hydrolase and 5'-nucleotidase, encoded by EcHS_A0557.
- nicotinamide + H2O => ammonium + nicotinate in the cytosol. nicotinamidase/pyrazinamidase, encoded by EcHS_A1852.
- nicotinate + ATP + 5-phospho-α-D-ribose 1-diphosphate + H2O => β-nicotinate D-ribonucleotide + diphosphate + ADP + phosphate in the cytosol. nicotinate phosphoribosyltransferase, encoded by EcHS_A1039.
- β-nicotinate D-ribonucleotide + ATP + H+ => diphosphate + nicotinate adenine dinucleotide in the cytosol. nicotinic acid mononucleotide adenylyltransferase, NAD(P)-dependent, encoded by EcHS_A0691.
- ATP + L-glutamine + nicotinate adenine dinucleotide + H2O => H+ + L-glutamate + AMP + diphosphate + NAD+ in the cytosol. NAD synthetase, NH3/glutamine-dependent, encoded by EcHS_A1822.

Genes: EcHS_A1822, EcHS_A4230, EcHS_A0691, EcHS_A1852, EcHS_A1039, EcHS_A0557

Subsystem: pyridine nucleotide cycling (plants)